Reactions with no subsystem in Veillonella dispar (part 1 of 3)
Subsystem of Veillonella_dispar (ChildrenGutMicrobialGEMs), a genome-scale metabolic model of Veillonella dispar. It holds 432 reactions.

1. Dipeptide transport via ABC system (met-ala), EC 3.A.1.5.-
   ATP [cytosol] + H2O [cytosol] + met-L-ala-L [extracellular] => H+ [cytosol] + ADP [cytosol] + met-L-ala-L [cytosol] + Phosphate [cytosol]

2. aminopeptidase
   H+ + H2O + met-L-ala-L <=> L-Methionine + L-Alanine  (cytosol)

3. aminopeptidase
   H2O + ala-L-Thr-L <=> L-Alanine + L-Threonine  (cytosol)

4. aminopeptidase
   H2O + ala-L-glu-L <=> L-Alanine + L-Glutamate  (cytosol)

5. GLUt4i
   Na+ [extracellular] + L-Glutamate [extracellular] <=> Na+ [cytosol] + L-Glutamate [cytosol]

6. GLUt2
   H+ [extracellular] + L-Glutamate [extracellular] <=> H+ [cytosol] + L-Glutamate [cytosol]

7. aminopeptidase
   H2O + gly-glu-L <=> L-Glutamate + Glycine  (cytosol)

8. Hydrogenobyrinate  <=> Hydrogenobyrinate a,c diamide
   2 ATP + H2O + 2 L-Glutamine + Hydrogenobyrinate <=> 2 ADP + 2 L-Glutamate + PPi + Hydrogenobyrinate diamide  (cytosol)

9. 4-Hydroxy-L-glutamate:2-oxoglutarate aminotransferase, EC 2.6.1.1
   2-Oxoglutarate + 4-Hydroxy-L-glutamate <=> L-Glutamate + 4-Hydroxy-2-oxoglutarate  (cytosol)
   KEGG R03266

10. 10-Formyltetrahydrofolate:L-glutamate ligase (ADP-forming), EC 6.3.2.12
   ATP + L-Glutamate + 10-Formyltetrahydrofolate => H+ + ADP + Phosphate + 10-Formyl-THF-L-glutamate  (cytosol)
   KEGG R01654

11. GramPositiveBiomass auto biomass
   41.2914 ATP + 0.00793966 CoA + 0.193398 L-Arginine + 0.113498 L-Methionine + 37.16 H2O + 0.267561 L-Alanine + 0.186842 L-Threonine + 0.00793966 ACP + 0.00793966 Pyridoxal phosphate + 0.307716 L-Valine + 0.00793966 NADP + 0.00793966 Mg + 0.00793966 Menaquinone 8 + 0.00793966 fe3 + 0.00793966 NAD + 0.00793966 Riboflavin + 0.148326 L-Aspartate + 0.261005 L-Glutamate + 0.056954 L-Cysteine + 0.409331 Glycine + 0.216753 L-Serine + 0.00793966 Siroheme + 0.00793966 Fe2+ + 0.0261242 CTP + 0.161028 L-Proline + 0.0424026 GTP + 0.00180606 Bactoprenyl diphosphate + 0.00180606 Peptidoglycan polymer (n subunits) + 0.00793966 Putrescine + 0.00793966 Spermidine + 0.261005 L-Glutamine + 0.0165298 dATP + 0.00793966 GSH + 0.0165298 TTP + 0.00793966 Mn2+ + 0.34746 L-Leucine + 0.11104 L-Tyrosine + 0.323695 L-Lysine + 0.00793966 Tetrahydrofolate + 0.00793966 K+ + 0.00793966 S-Adenosyl-L-methionine + 0.00793966 2-Demethylmenaquinone 8 + Protein biosynthesis + 0.00793966 5-Methyltetrahydrofolate + 0.00180606 Anteisoheptadecanoyllipoteichoic acid (n=24), linked, N-acetyl-D-glucosamine + 0.00180606 Anteisoheptadecanoyllipoteichoic acid (n=24), linked, unsubstituted + 0.0282247 UTP + 0.00793966 10-Formyltetrahydrofolate + DNA replication + 0.00793966 Co2+ + 0.148326 L-Asparagine + 0.00793966 FAD + 0.00793966 Ubiquinone-8 + 0.0544956 L-Tryptophan + 0.0103468 dCTP + 0.00180606 Stearoyllipoteichoic acid (n=24), linked, unsubstituted + 0.00180606 Stearoyllipoteichoic acid (n=24), linked, N-acetyl-D-glucosamine + 0.00793966 Calomide + 0.00793966 TPP + RNA transcription + 0.270429 L-Isoleucine + 0.176189 L-Phenylalanine + 0.00858713 Dianteisoheptadecanoylphosphatidylethanolamine + 0.0103468 dGTP + 0.0819482 L-Histidine + 0.00793966 Cl- + 0.00858713 Diisoheptadecanoylphosphatidylethanolamine + 0.00858713 phosphatidylethanolamine dioctadecanoyl + 0.00793966 Zn2+ + 0.00793966 Heme + 0.00180606 Isoheptadecanoyllipoteichoic acid (n=24), linked, N-acetyl-D-glucosamine + 0.00180606 Isoheptadecanoyllipoteichoic acid (n=24), linked, unsubstituted + 0.00793966 Sulfate + 0.00793966 Cu2+ + 0.00180606 Stearoyllipoteichoic acid (n=24), linked, glucose substituted + 0.00858713 Dianteisoheptadecanoylphosphatidylglycerol + 0.00858713 Diisoheptadecanoylphosphatidylglycerol + 0.00858713 Stearoylcardiolipin (B. subtilis) + 0.00180606 Isoheptadecanoyllipoteichoic acid (n=24), linked, glucose substituted + 0.00180606 glycerol teichoic acid (n=45), linked, glucose substituted + 0.00180606 Isoheptadecanoyllipoteichoic acid (n=24), linked, D-alanine substituted + 0.00180606 Anteisoheptadecanoyllipoteichoic acid (n=24), linked, glucose substituted + 0.00858713 Phosphatidylglycerol dioctadecanoyl + 0.00858713 Isoheptadecanoylcardiolipin (B. subtilis) + 0.00180606 Anteisoheptadecanoyllipoteichoic acid (n=24), linked, D-alanine substituted + 0.00180606 Stearoyllipoteichoic acid (n=24), linked, D-alanine substituted + 0.00793966 Ca2+ + 0.00858713 Anteisoheptadecanoylcardiolipin (B. subtilis) + 0.00180606 tcam + 0.00180606 glycerol teichoic acid (n=45), linked, D-ala substituted + 0.00180606 glycerol teichoic acid (n=45), linked, unsubstituted => 41.257 H+ + 41.257 ADP + 41.2491 Phosphate + 0.184899 PPi + 0.00722423 Peptidoglycan polymer (n-1 subunits) + 0.00793966 Dimethylbenzimidazole + 0.00793966 apo-ACP + 0.00793966 Cobinamide + Biomass  (cytosol)

12. Peptidoglycan subunit synthesis
   Peptidoglycan polymer (n-1 subunits) + Undecaprenyl-diphospho-N-acetylmuramoyl--N-acetylglucosamine-L-ala-D-glu-meso-2-6-diaminopimeloyl-D-ala-D-ala <=> Bactoprenyl diphosphate + Peptidoglycan polymer (n subunits)  (cytosol)

13. Teichoic acid (D-alanine substituted) export, EC 3.6.3.40
   Peptidoglycan polymer (n-1 subunits) + Prenol-45n teichoic acid-alanine substituted => Undecaprenylphosphate + glycerol teichoic acid (n=45), linked, D-ala substituted  (cytosol)
   Genes: unknown gene

14. UDP-N-acetylglucosamine:undecaprenylphosphate N-acetylglucosamine -1-phosphate transferase, EC 2.7.8.33
   UDP-N-acetylglucosamine + Undecaprenylphosphate <=> Undecaprenyl diphospho N-acetyl-glucosamine + UMP  (cytosol)
   KEGG R08856

15. UDP-N-acetyl-D-mannosamine:N-acetyl-beta-D-, EC 2.4.1.187
   Undecaprenyl diphospho N-acetyl-glucosamine + UDP-N-acetyl-D-mannosamine <=> N-Acetyl-beta-D-mannosaminyl-1,4-N-acetyl-D- glucosaminyldiphosphoundecaprenol + UDP  (cytosol)
   KEGG R05566

16. CDP-glycerol:poly(glycerophosphate) glycerophosphotransferase, EC 2.7.8.12
   N-Acetyl-beta-D-mannosaminyl-1,4-N-acetyl-D- glucosaminyldiphosphoundecaprenol + 45 CDPglycerol => 45 CMP + Prenol-45n teichoic acid  (cytosol)
   Genes: unknown gene

17. Poly(glycerol-phosphate) alpha-glucosyltransferase, EC 2.4.1.52
   45 UDP-glucose + Prenol-45n teichoic acid => 45 UDP + Prenol-45n teichoic acid-glucose substituted  (cytosol)
   Genes: unknown gene

18. Teichoic acid (glucose substituted) export, EC 3.6.3.40
   Peptidoglycan polymer (n-1 subunits) + Prenol-45n teichoic acid-glucose substituted => Undecaprenylphosphate + glycerol teichoic acid (n=45), linked, glucose substituted  (cytosol)
   Genes: unknown gene

19. Teichoic acid (unsubstituted) export, EC 3.6.3.40
   Peptidoglycan polymer (n-1 subunits) + Prenol-45n teichoic acid => Undecaprenylphosphate + glycerol teichoic acid (n=45), linked, unsubstituted  (cytosol)
   Genes: unknown gene

20. D-alanine-poly(phosphoribitol) ligase, EC 6.1.1.13
   45 ATP + 45 D-Alanine + Prenol-45n teichoic acid => 45 PPi + 45 AMP + Prenol-45n teichoic acid-alanine substituted  (cytosol)
   Genes: unknown gene

21. aminopeptidase, EC 3.4.13.18
   H2O + gly-asp-L <=> L-Aspartate + Glycine  (cytosol)

22. Gly-Cys aminopeptidase, EC 3.4.11.2
   H2O + Gly-Cys <=> L-Cysteine + Glycine  (cytosol)

23. aminopeptidase
   H2O + gly-asn-L <=> Glycine + L-Asparagine  (cytosol)

24. glycine transport in/out via proton symport, EC 2.A.3.1.-
   H+ [extracellular] + Glycine [extracellular] <=> H+ [cytosol] + Glycine [cytosol]

25. Gly-Leu aminopeptidase, EC 3.4.11.2
   H2O + Gly-Leu <=> Glycine + L-Leucine  (cytosol)

26. aminopeptidase, EC 3.4.13.18
   H2O + L-alanylglycine <=> L-Alanine + Glycine  (cytosol)

27. aminopeptidase, EC 3.4.13.18
   H2O + Gly-Gln <=> Glycine + L-Glutamine  (cytosol)

28. Gly-Phe aminopeptidase, EC 3.4.11.2
   H2O + Gly-Phe <=> Glycine + L-Phenylalanine  (cytosol)

29. Gly-Try aminopeptidase, EC 3.4.11.2
   H2O + Gly-Tyr <=> Glycine + L-Tyrosine  (cytosol)

30. aminopeptidase, EC 3.4.13.18
   H2O + Gly-Met <=> L-Methionine + Glycine  (cytosol)

31. thiazole phosphate synthesis
   ATP + L-Cysteine + 1-deoxy-D-xylulose5-phosphate + L-Tyrosine => CO2 + H2O + L-Alanine + PPi + 4-Hydroxy-benzylalcohol + AMP + 4-Methyl-5--2-phosphoethyl-thiazole  (cytosol)

32. aminopeptidase, EC 3.4.13.18
   H2O + ala-L-asp-L <=> L-Alanine + L-Aspartate  (cytosol)

33. aminopeptidase, EC 3.4.13.18
   H2O + Ala-His <=> L-Alanine + L-Histidine  (cytosol)

34. aminopeptidase, EC 3.4.13.18
   H2O + Ala-Gln <=> L-Alanine + L-Glutamine  (cytosol)

35. rxn05144
   L-Glutamine + Glyceraldehyde3-phosphate + D-Ribulose5-phosphate => 2 H+ + 3 H2O + Phosphate + Pyridoxal phosphate + L-Glutamate  (cytosol)
   Genes: unknown gene

36. Aspartate-H+ symport
   H+ [extracellular] + L-Aspartate [extracellular] <=> H+ [cytosol] + L-Aspartate [cytosol]

37. 4-hydroxy-benzyl-alcohol dehydrogenase
   NAD + 4-Hydroxy-benzylalcohol => H+ + NADH + p-Hydroxybenzaldehyde  (cytosol)
   Genes: unknown gene

38. Branched chain amino acid:H+ symporter (Leucine)
   H+ [extracellular] + L-Leucine [extracellular] <=> H+ [cytosol] + L-Leucine [cytosol]

39. L-asparagine transport in via proton symport
   H+ [extracellular] + L-Asparagine [extracellular] <=> H+ [cytosol] + L-Asparagine [cytosol]

40. O-Succinyl-L-homoserine succinate-lyase (adding cysteine), EC 2.5.1.48
   Succinate + Cystathionine <=> L-Cysteine + O-Succinyl-L-homoserine  (cytosol)
   KEGG R02508

41. L-Valine-ABC transport, EC 3.6.3.22
   ATP [cytosol] + H2O [cytosol] + L-Valine [extracellular] => H+ [cytosol] + ADP [cytosol] + Phosphate [cytosol] + L-Valine [cytosol]

42. L-valine transport in via proton symport
   L-Valine [extracellular] + H+ [extracellular] <=> H+ [cytosol] + L-Valine [cytosol]

43. Dipeptide transport via ABC system (ala-leu), EC 3.6.3.23
   ATP [cytosol] + H2O [cytosol] + Ala-Leu [extracellular] => H+ [cytosol] + ADP [cytosol] + Phosphate [cytosol] + Ala-Leu [cytosol]

44. aminopeptidase, EC 3.4.13.18
   H2O + Ala-Leu => L-Alanine + L-Leucine  (cytosol)

45. Deoxyribose transport via ABC system, EC 3.6.3.17
   ATP [cytosol] + H2O [cytosol] + Thyminose [extracellular] => H+ [cytosol] + ADP [cytosol] + Phosphate [cytosol] + Thyminose [cytosol]

46. Gly-Cys ABC transporters, EC 3.A.1.5.-
   ATP [cytosol] + H2O [cytosol] + Gly-Cys [extracellular] => ADP [cytosol] + Phosphate [cytosol] + Gly-Cys [cytosol]

47. L-methionine R-oxide transport via ABC system
   ATP [cytosol] + H2O [cytosol] + L-methionine R-oxide [extracellular] => H+ [cytosol] + ADP [cytosol] + Phosphate [cytosol] + L-methionine R-oxide [cytosol]

48. choline transport via proton symport
   H+ [extracellular] + Choline [extracellular] <=> H+ [cytosol] + Choline [cytosol]

49. iron (III) dicitrate transport via ABC system
   ATP [cytosol] + H2O [cytosol] + fe3 [extracellular] + 2 Citrate [extracellular] => H+ [cytosol] + ADP [cytosol] + Phosphate [cytosol] + fe3 [cytosol] + 2 Citrate [cytosol]

50. Citrate oxaloacetate-lyase ((pro-3S)-CH2COO- -->acetate), EC 4.1.3.6
   Citrate <=> Acetate + Oxaloacetate  (cytosol)
   KEGG R00362

51. NCAIR synthetase and NCAIR mutase
   ATP + AIR + H2CO3 => H+ + ADP + Phosphate + 5'-Phosphoribosyl-4-carboxy-5-aminoimidazole  (cytosol)

52. Vitamin ABC transport
   ATP [cytosol] + H2O [cytosol] + Vitamin B12 [extracellular] => H+ [cytosol] + ADP [cytosol] + Phosphate [cytosol] + Vitamin B12 [cytosol]

53. INSt2r
   H+ [extracellular] + Inosine [extracellular] <=> H+ [cytosol] + Inosine [cytosol]

54. methanesulfonate transport via ABC system
   ATP [cytosol] + H2O [cytosol] + methanesulfonate [extracellular] => H+ [cytosol] + ADP [cytosol] + Phosphate [cytosol] + methanesulfonate [cytosol]

55. 3-Oxooctodecanoyl-ACP:malonyl-[acyl-carrier-protein] C-acyltransferase (decarboxylating), EC 2.3.1.0
   H+ + hexadecanoyl-acp + Malonyl-acyl-carrierprotein- => CO2 + ACP + 3-Oxooctodecanoyl-ACP  (cytosol)

56. 2-methylpropionyl-CoA:[acyl-carrier-protein] transferase, EC 2.3.1.0
   ACP + Isobutyryl-CoA <=> CoA + isobutyryl-ACP  (cytosol)

57. 2-methylpropionyl-ACP:malonyl-[acyl-carrier-protein] C-acyltransferase (decarboxylating), EC 2.3.1.0
   H+ + isobutyryl-ACP + Malonyl-acyl-carrierprotein- => CO2 + ACP + 4-methyl-3-oxo-pentanoyl-ACP  (cytosol)

58. hexadecanoyl-ACP:[acyl-carrier-protein] transferase, EC 2.3.1.2
   CoA + hexadecanoyl-acp <=> ACP + Palmitoyl-CoA  (cytosol)

59. palmitoyl-1-acylglycerol-3-phosphate O-acyltransferase, EC 2.3.1.51
   Palmitoyl-CoA + 1-hexadecanoyl-sn-glycerol 3-phosphate => CoA + 1,2-dihexadecanoyl-sn-glycerol 3-phosphate  (cytosol)

60. CDP-diacylglycerol synthetase (n-C16:0), EC 2.7.7.41
   CTP + 1,2-dihexadecanoyl-sn-glycerol 3-phosphate <=> PPi + CDP-1,2-dihexadecanoylglycerol  (cytosol)

61. Phosphatidylserine syntase (n-C16:0), EC 2.7.8.8
   L-Serine + CDP-1,2-dihexadecanoylglycerol => H+ + CMP + phosphatidylserine dihexadecanoyl  (cytosol)

62. Phosphatidylserine decarboxylase (n-C16:0), EC 4.1.1.65
   2 H+ + phosphatidylserine dihexadecanoyl <=> CO2 + phosphatidylethanolamine dihexadecanoyl  (cytosol)

63. palmitoyl-glycerol-3-phosphate O-acyltransferase, EC 2.3.1.15
   Glycerol-3-phosphate + Palmitoyl-CoA => CoA + 1-hexadecanoyl-sn-glycerol 3-phosphate  (cytosol)

64. 1-hexadecanoyl-sn-glycerol 3-phosphate O-acyltransferase (n-C16:0), EC 2.3.1.51
   1-hexadecanoyl-sn-glycerol 3-phosphate + Palmitoyl-ACP => ACP + 1,2-dihexadecanoyl-sn-glycerol 3-phosphate  (cytosol)

65. 13-methyl-tetra-decanoyl-ACP:[acyl-carrier-protein] transferase, EC 2.3.1.0
   CoA + 13-methyl-tetra-decanoyl-ACP <=> ACP + fa3coa  (cytosol)

66. isopentadecanoyl-1-acylglycerol-3-phosphate O-acyltransferase, EC 2.3.1.51
   fa3coa + 1-isopentadecanoyl-sn-glycerol 3-phosphate => CoA + 1,2-diisopentadecanoyl-sn-glycerol 3-phosphate  (cytosol)

67. isopentadecanoyl-phosphatidate cytidylyltransferase, EC 2.7.7.41
   CTP + 1,2-diisopentadecanoyl-sn-glycerol 3-phosphate <=> PPi + CDP-1,2-diisopentadecanoylglycerol  (cytosol)

68. isopentadecanoyl-CDPdiacylglycerol-serine O-phosphatidyltransferase, EC 2.7.8.8
   L-Serine + CDP-1,2-diisopentadecanoylglycerol => H+ + CMP + Diisopentadecanoylphosphatidylserine  (cytosol)

69. isopentadecanoyl-phosphatidylserine decarboxylase, EC 4.1.1.65
   2 H+ + Diisopentadecanoylphosphatidylserine <=> CO2 + Diisopentadecanoylphosphatidylethanolamine  (cytosol)

70. isopentadecanoyl-glycerol-3-phosphate O-acyltransferase, EC 2.3.1.15
   Glycerol-3-phosphate + fa3coa => CoA + 1-isopentadecanoyl-sn-glycerol 3-phosphate  (cytosol)

71. 14-methyl-hexa-decanoyl-ACP:[acyl-carrier-protein] transferase, EC 2.3.1.0
   CoA + 14-methyl-hexa-decanoyl-ACP <=> fa12coa + ACP  (cytosol)

72. anteisoheptadecanoyl-1-acylglycerol-3-phosphate O-acyltransferase, EC 2.3.1.51
   1-anteisoheptadecanoyl-sn-glycerol 3-phosphate + fa12coa => 1,2-dianteisoheptadecanoyl-sn-glycerol 3-phosphate + CoA  (cytosol)

73. anteisoheptadecanoyl-phosphatidate cytidylyltransferase, EC 2.7.7.41
   1,2-dianteisoheptadecanoyl-sn-glycerol 3-phosphate + CTP <=> PPi + CDP-1,2-dianteisoheptadecanoylglycerol  (cytosol)

74. anteisoheptadecanoyl-CDPdiacylglycerol-serine O-phosphatidyltransferase, EC 2.7.8.8
   L-Serine + CDP-1,2-dianteisoheptadecanoylglycerol => H+ + CMP + Dianteisoheptadecanoylphosphatidylserine  (cytosol)

75. anteisoheptadecanoyl-phosphatidylserine decarboxylase, EC 4.1.1.65
   2 H+ + Dianteisoheptadecanoylphosphatidylserine <=> CO2 + Dianteisoheptadecanoylphosphatidylethanolamine  (cytosol)

76. anteisoheptadecanoyl-CDPdiacylglycerol:sn-glycerol-3-phosphate 3-phosphatidyltransferase, EC 2.7.8.5
   Glycerol-3-phosphate + CDP-1,2-dianteisoheptadecanoylglycerol => CMP + Dianteisoheptadecanoylphosphatidylglycerophosphate  (cytosol)
   Genes: unknown gene

77. anteisoheptadecanoyl-Phosphatidylglycerophosphate phosphohydrolase, EC 3.1.3.27
   H2O + Dianteisoheptadecanoylphosphatidylglycerophosphate => H+ + Phosphate + Dianteisoheptadecanoylphosphatidylglycerol  (cytosol)
   Genes: unknown gene

78. anteisoheptadecanoyl-cardiolipin synthase
   2 Dianteisoheptadecanoylphosphatidylglycerol => Glycerol + Anteisoheptadecanoylcardiolipin (B. subtilis)  (cytosol)
   Genes: unknown gene

79. anteisoheptadecanoyl-Diacylglycerol kinase, EC 2.7.1.107
   ADP + 1,2-dianteisoheptadecanoyl-sn-glycerol 3-phosphate => ATP + 1,2-Dianteisoheptadecanoyl-sn-glycerol  (cytosol)
   Genes: unknown gene

80. anteisoheptadecanoyl-UDP-glucosyltransferase (monoglucosyl)
   UDP-glucose + 1,2-Dianteisoheptadecanoyl-sn-glycerol => UDP + Monoglucosyl-1,2 dianteisoheptadecanoylglycerol  (cytosol)
   Genes: unknown gene

81. anteisoheptadecanoyl-UDP-glucosyltransferase (diglucosyl)
   UDP-glucose + Monoglucosyl-1,2 dianteisoheptadecanoylglycerol => UDP + Diglucosyl-1,2 dianteisoheptadecanoylglycerol  (cytosol)
   Genes: unknown gene

82. anteisoheptadecanoyl-lipoteichoic acid synthesis (n=24), linked, unsubstituted, EC 2.7.8.12
   24 CDPglycerol + Diglucosyl-1,2 dianteisoheptadecanoylglycerol => 24 CMP + Anteisoheptadecanoyllipoteichoic acid (n=24), linked, unsubstituted  (cytosol)
   Genes: unknown gene

83. anteisoheptadecanoyl-lipoteichoic acid synthesis (n=24), linked, N-acetylglucosamine substituted, EC 2.7.8.-
   24 UDP-N-acetylglucosamine + Anteisoheptadecanoyllipoteichoic acid (n=24), linked, unsubstituted <=> 24 UDP + Anteisoheptadecanoyllipoteichoic acid (n=24), linked, N-acetyl-D-glucosamine  (cytosol)

84. anteisoheptadecanoyl-lipoteichoic acid synthesis (n=24), unlinked, D-alanine substituted
   24 ATP + Anteisoheptadecanoyllipoteichoic acid (n=24), linked, unsubstituted + 24 D-Alanine => 24 PPi + 24 AMP + Anteisoheptadecanoyllipoteichoic acid (n=24), linked, D-alanine substituted  (cytosol)
   Genes: unknown gene

85. anteisoheptadecanoyl-lipoteichoic acid synthesis (n=24), linked, glucose substituted, EC 2.4.1.52
   Anteisoheptadecanoyllipoteichoic acid (n=24), linked, unsubstituted + 24 UDP-glucose => 24 UDP + Anteisoheptadecanoyllipoteichoic acid (n=24), linked, glucose substituted  (cytosol)
   Genes: unknown gene

86. anteisoheptadecanoyl-glycerol-3-phosphate O-acyltransferase, EC 2.3.1.15
   fa12coa + Glycerol-3-phosphate => 1-anteisoheptadecanoyl-sn-glycerol 3-phosphate + CoA  (cytosol)

87. stearyl-ACP:[acyl-carrier-protein] transferase, EC 2.3.1.3
   CoA + Octodecanoyl-ACP <=> ACP + strcoa  (cytosol)

88. stearoyl-glycerol-3-phosphate O-acyltransferase, EC 2.3.1.15
   Glycerol-3-phosphate + strcoa => CoA + 1-octadecanoyl-sn-glycerol 3-phosphate  (cytosol)

89. 1-octadecanoyl-sn-glycerol 3-phosphate O-acyltransferase (n-C18:0), EC 2.3.1.51
   Octadecanoyl-ACP + 1-octadecanoyl-sn-glycerol 3-phosphate => ACP + 1,2-dioctadecanoyl-sn-glycerol 3-phosphate  (cytosol)

90. 3-methylbutanoyl-CoA:[acyl-carrier-protein] transferase, EC 2.3.1.0
   ACP + Isovaleryl-CoA <=> CoA + isovaleryl-ACP  (cytosol)

91. 3-methylbutanoyl-ACP:malonyl-[acyl-carrier-protein] C-acyltransferase (decarboxylating), EC 2.3.1.0
   H+ + Malonyl-acyl-carrierprotein- + isovaleryl-ACP => CO2 + ACP + 5-methyl-3-oxo-hexanoyl-ACP  (cytosol)

92. 14-methyl-pentadecanoyl-ACP:[acyl-carrier-protein] transferase, EC 2.3.1.0
   CoA + 14-methyl-pentadecanoyl-ACP <=> ACP + fa6coa  (cytosol)

93. isohexadecanoyl-1-acylglycerol-3-phosphate O-acyltransferase, EC 2.3.1.51
   1-isohexadecanoyl-sn-glycerol 3-phosphate + fa6coa => CoA + 1,2-diisohexadecanoyl-sn-glycerol 3-phosphate  (cytosol)

94. isohexadecanoyl-phosphatidate cytidylyltransferase, EC 2.7.7.41
   1,2-diisohexadecanoyl-sn-glycerol 3-phosphate + CTP <=> CDP-1,2-diisohexadecanoylglycerol + PPi  (cytosol)

95. isohexadecanoyl-CDPdiacylglycerol-serine O-phosphatidyltransferase, EC 2.7.8.8
   L-Serine + CDP-1,2-diisohexadecanoylglycerol => H+ + CMP + Diisohexadecanoylphosphatidylserine  (cytosol)

96. isohexadecanoyl-phosphatidylserine decarboxylase, EC 4.1.1.65
   2 H+ + Diisohexadecanoylphosphatidylserine <=> CO2 + Diisohexadecanoylphosphatidylethanolamine  (cytosol)

97. isohexadecanoyl-glycerol-3-phosphate O-acyltransferase, EC 2.3.1.15
   fa6coa + Glycerol-3-phosphate => CoA + 1-isohexadecanoyl-sn-glycerol 3-phosphate  (cytosol)

98. 12-methyl-tridecanoyl-ACP:[acyl-carrier-protein] transferase, EC 2.3.1.0
   CoA + 12-methyl-tridecanoyl-ACP <=> ACP + fa1coa  (cytosol)

99. isotetradecanoyl-glycerol-3-phosphate O-acyltransferase, EC 2.3.1.15
   Glycerol-3-phosphate + fa1coa => CoA + 1-isotetradecanoyl-sn-glycerol 3-phosphate  (cytosol)

100. isotetradecanoyl-1-acylglycerol-3-phosphate O-acyltransferase, EC 2.3.1.51
   fa1coa + 1-isotetradecanoyl-sn-glycerol 3-phosphate => CoA + 1,2-diisotetradecanoyl-sn-glycerol 3-phosphate  (cytosol)

101. isotetradecanoyl-phosphatidate cytidylyltransferase, EC 2.7.7.41
   CTP + 1,2-diisotetradecanoyl-sn-glycerol 3-phosphate <=> PPi + CDP-1,2-diisotetradecanoylglycerol  (cytosol)

102. isotetradecanoyl-CDPdiacylglycerol-serine O-phosphatidyltransferase, EC 2.7.8.8
   L-Serine + CDP-1,2-diisotetradecanoylglycerol => H+ + CMP + Diisotetradecanoylphosphatidylserine  (cytosol)

103. isotetradecanoyl-phosphatidylserine decarboxylase, EC 4.1.1.65
   2 H+ + Diisotetradecanoylphosphatidylserine <=> CO2 + Diisotetradecanoylphosphatidylethanolamine  (cytosol)

104. 12-methyl-tetra-decanoyl-ACP:[acyl-carrier-protein] transferase, EC 2.3.1.0
   CoA + 12-methyl-tetra-decanoyl-ACP <=> ACP + fa4coa  (cytosol)

105. anteisopentadecanoyl-glycerol-3-phosphate O-acyltransferase, EC 2.3.1.15
   Glycerol-3-phosphate + fa4coa => CoA + 1-anteisopentadecanoyl-sn-glycerol 3-phosphate  (cytosol)

106. anteisopentadecanoyl-1-acylglycerol-3-phosphate O-acyltransferase, EC 2.3.1.51
   fa4coa + 1-anteisopentadecanoyl-sn-glycerol 3-phosphate => CoA + 1,2-dianteisopentadecanoyl-sn-glycerol 3-phosphate  (cytosol)

107. anteisopentadecanoyl-phosphatidate cytidylyltransferase, EC 2.7.7.41
   CTP + 1,2-dianteisopentadecanoyl-sn-glycerol 3-phosphate <=> CDP-1,2-dianteisopentadecanoylglycerol + PPi  (cytosol)

108. anteisopentadecanoyl-CDPdiacylglycerol-serine O-phosphatidyltransferase, EC 2.7.8.8
   L-Serine + CDP-1,2-dianteisopentadecanoylglycerol => H+ + Dianteisopentadecanoylphosphatidylserine + CMP  (cytosol)

109. anteisopentadecanoyl-phosphatidylserine decarboxylase, EC 4.1.1.65
   2 H+ + Dianteisopentadecanoylphosphatidylserine <=> CO2 + Dianteisopentadecanoylphosphatidylethanolamine  (cytosol)

110. 2-methylbutanoyl-CoA:[acyl-carrier-protein] transferase, EC 2.3.1.0
   ACP + 2-Methylbutyryl-CoA <=> CoA + 2-methylbutyryl-ACP  (cytosol)

111. 4-methyl-3-oxo-hexanoyl-ACP:malonyl-[acyl-carrier-protein] C-acyltransferase (decarboxylating), EC 2.3.1.0
   H+ + Malonyl-acyl-carrierprotein- + 2-methylbutyryl-ACP => CO2 + ACP + 4-methyl-3-oxo-hexanoyl-ACP  (cytosol)

112. tetradecanoyl-ACP:[acyl-carrier-protein] transferase, EC 2.3.1.1
   CoA + Myristoyl-ACP <=> ACP + Myristoyl-CoA  (cytosol)

113. myristoyl-glycerol-3-phosphate O-acyltransferase, EC 2.3.1.15
   Glycerol-3-phosphate + Myristoyl-CoA => CoA + 1-tetradecanoyl-sn-glycerol 3-phosphate  (cytosol)

114. myristoyl-1-acylglycerol-3-phosphate O-acyltransferase, EC 2.3.1.51
   1-tetradecanoyl-sn-glycerol 3-phosphate + Myristoyl-CoA => CoA + 1,2-ditetradecanoyl-sn-glycerol 3-phosphate  (cytosol)

115. CDP-diacylglycerol synthetase (n-C14:0), EC 2.7.7.41
   CTP + 1,2-ditetradecanoyl-sn-glycerol 3-phosphate <=> PPi + CDP-1,2-ditetradecanoylglycerol  (cytosol)

116. Phosphatidylserine syntase (n-C14:0), EC 2.7.8.8
   L-Serine + CDP-1,2-ditetradecanoylglycerol => H+ + CMP + phosphatidylserine ditetradecanoyl  (cytosol)

117. Phosphatidylserine decarboxylase (n-C14:0), EC 4.1.1.65
   2 H+ + phosphatidylserine ditetradecanoyl <=> CO2 + phosphatidylethanolamine ditetradecanoyl  (cytosol)

118. 1-tetradecanoyl-sn-glycerol 3-phosphate O-acyltransferase (n-C14:0), EC 2.3.1.51
   1-tetradecanoyl-sn-glycerol 3-phosphate + Myristoyl-ACP => ACP + 1,2-ditetradecanoyl-sn-glycerol 3-phosphate  (cytosol)

119. 15-methyl-hexa-decanoyl-ACP:[acyl-carrier-protein] transferase, EC 2.3.1.0
   CoA + 15-methyl-hexa-decanoyl-ACP <=> ACP + fa11coa  (cytosol)

120. isoheptadecanoyl-1-acylglycerol-3-phosphate O-acyltransferase, EC 2.3.1.51
   fa11coa + 1-isoheptadecanoyl-sn-glycerol 3-phosphate => CoA + 1,2-diisoheptadecanoyl-sn-glycerol 3-phosphate  (cytosol)

121. isoheptadecanoyl-phosphatidate cytidylyltransferase, EC 2.7.7.41
   CTP + 1,2-diisoheptadecanoyl-sn-glycerol 3-phosphate <=> PPi + CDP-1,2-diisoheptadecanoylglycerol  (cytosol)

122. isoheptadecanoyl-CDPdiacylglycerol-serine O-phosphatidyltransferase, EC 2.7.8.8
   L-Serine + CDP-1,2-diisoheptadecanoylglycerol => H+ + CMP + Diisoheptadecanoylphosphatidylserine  (cytosol)

123. isoheptadecanoyl-phosphatidylserine decarboxylase, EC 4.1.1.65
   2 H+ + Diisoheptadecanoylphosphatidylserine <=> CO2 + Diisoheptadecanoylphosphatidylethanolamine  (cytosol)

124. isoheptadecanoyl-CDPdiacylglycerol:sn-glycerol-3-phosphate 3-phosphatidyltransferase, EC 2.7.8.5
   Glycerol-3-phosphate + CDP-1,2-diisoheptadecanoylglycerol => CMP + Diisoheptadecanoylphosphatidylglycerophosphate  (cytosol)
   Genes: unknown gene

125. isoheptadecanoyl-Phosphatidylglycerophosphate phosphohydrolase, EC 3.1.3.27
   H2O + Diisoheptadecanoylphosphatidylglycerophosphate => H+ + Phosphate + Diisoheptadecanoylphosphatidylglycerol  (cytosol)
   Genes: unknown gene

126. isoheptadecanoyl-cardiolipin synthase
   2 Diisoheptadecanoylphosphatidylglycerol => Glycerol + Isoheptadecanoylcardiolipin (B. subtilis)  (cytosol)
   Genes: unknown gene

127. isoheptadecanoyl-Diacylglycerol kinase, EC 2.7.1.107
   ADP + 1,2-diisoheptadecanoyl-sn-glycerol 3-phosphate => ATP + 1,2-Diisoheptadecanoyl-sn-glycerol  (cytosol)
   Genes: unknown gene

128. isoheptadecanoyl-UDP-glucosyltransferase (monoglucosyl)
   UDP-glucose + 1,2-Diisoheptadecanoyl-sn-glycerol => UDP + Monoglucosyl-1,2 diisoheptadecanoylglycerol  (cytosol)
   Genes: unknown gene